Folate Metabolism in an organism or community that the file does not name
Subsystem of C1M14 (sirno/niche_expansion_data), a genome-scale metabolic model of an organism or community that the file does not name. It holds 15 reactions and 16 genes.
The model file names no subsystems; reactions are grouped by the subsystem or pathway that their identifiers have in BiGG, VMH, KEGG or MetaCyc, so a group may be only a fragment of its pathway.

1. Alkaline phosphatase  Dihydroneopterin (AKP1), EC 3.1.3.1
   2-Amino-4-hydroxy-6-(erythro-1,2,3-trihydroxypropyl)dihydropteridine triphosphate + 3 H2O -> Dihydroneopterin + 2 H+ + 3 Phosphate  (cytosol)
   Genes: SEED_fig_6666666_289154_peg_988

2. Dihydrofolate reductase (DHFOR2)
   7,8-Dihydrofolate + NADP+ <-> NADPH + Folate  (cytosol)
   Genes: SEED_fig_6666666_289154_peg_2942

3. Formimidoyltransferase cyclodeaminase reversible (FTCD), EC 4.3.1.4
   2 H+ + 5forthf c -> 5,10-Methenyltetrahydrofolate + Ammonium  (cytosol)

4. Methenyltetrahydrofolate cyclohydrolase (MTHFC), EC 3.5.4.9
   H2O + 5,10-Methenyltetrahydrofolate <-> 10-Formyltetrahydrofolate + H+  (cytosol)
   Genes: SEED_fig_6666666_289154_peg_924

5. Formyltetrahydrofolate deformylase (FTHFD), EC 3.5.1.10
   10-Formyltetrahydrofolate + H2O -> Formate + H+ + 5,6,7,8-Tetrahydrofolate  (cytosol)
   Genes: SEED_fig_6666666_289154_peg_2309

6. Formimidoyltransferase cyclodeaminase (GLUFORT), EC 4.3.1.4
   L-Glutamate + 5forthf c <-> H+ + 5,6,7,8-Tetrahydrofolate + N-Formimidoyl-L-glutamate  (cytosol)

7. Glycine Cleavage System (GLYCL), EC 2.1.2.10
   Glycine + NAD+ + 5,6,7,8-Tetrahydrofolate -> CO2 + 5,10-Methylenetetrahydrofolate + NADH + Ammonium  (cytosol)
   Genes: SEED_fig_6666666_289154_peg_1179 or SEED_fig_6666666_289154_peg_793 or (SEED_fig_6666666_289154_peg_1179 and SEED_fig_6666666_289154_peg_1180 and SEED_fig_6666666_289154_peg_1202) or (SEED_fig_6666666_289154_peg_1179 and SEED_fig_6666666_289154_peg_1180 and SEED_fig_6666666_289154_peg_1181 and SEED_fig_6666666_289154_peg_1202)

8. Methylenetetrahydrofolate dehydrogenase (NADP) (MTHFD), EC 1.5.1.5
   5,10-Methylenetetrahydrofolate + NADP+ <-> 5,10-Methenyltetrahydrofolate + NADPH  (cytosol)
   Genes: SEED_fig_6666666_289154_peg_924

9. Tetrahydrofolate aminomethyltransferase (THFAT), EC 2.1.2.10
   H2O + 5,10-Methenyltetrahydrofolate -> 5-Formyltetrahydrofolate + H+  (cytosol)
   Genes: SEED_fig_6666666_289154_peg_870

10. Aminomethyltransferase (FOMETRi), EC 2.1.2.10
   5-Formyltetrahydrofolate + H+ -> H2O + 5,10-Methenyltetrahydrofolate  (cytosol)
   Genes: SEED_fig_6666666_289154_peg_1190

11. 5,10-methylenetetrahydrofolate reductase (NADH) (MTHFR2), EC 1.5.1.20
   2 H+ + 5,10-Methylenetetrahydrofolate + NADH -> 5-Methyltetrahydrofolate + NAD+  (cytosol)
   Genes: SEED_fig_6666666_289154_peg_1611

12. 5,10-methylenetetrahydrofolate reductase (NADH) (MTHFR2_1), EC 1.5.1.20
   H+ + 5,10-Methylenetetrahydrofolate + NADH -> 5-Methyltetrahydrofolate + NAD+  (cytosol)
   Genes: SEED_fig_6666666_289154_peg_1611

13. Glycolaldehyde dehydrogenase (GCALDD), EC 1.2.1.21
   Glycolaldehyde + H2O + NAD+ -> Glycolate + 2 H+ + NADH  (cytosol)
   Genes: SEED_fig_6666666_289154_peg_2187 or SEED_fig_6666666_289154_peg_2794

14. 2-amino-4-hydroxy-6-hydroxymethyldihydropteridine diphosphokinase (HPPK)
   ATP + 2 Amino 4 hydroxy 6 hydroxymethyl 7 8 dihydropteridine -> AMP + H+ + 2 Amino 4 hydroxy 6 hydroxymethyl 7 8 dihydropteridine diphosphate C7H8N5O8P2  (cytosol)
   Genes: SEED_fig_6666666_289154_peg_3047

15. Dihydropteroate synthase (FOLD3), EC 2.5.1.15
   4-Aminobenzoate + 2 Amino 4 hydroxy 6 hydroxymethyl 7 8 dihydropteridine diphosphate C7H8N5O8P2 -> Dihydropteroate + Diphosphate  (cytosol)
   Genes: SEED_fig_6666666_289154_peg_1978 or SEED_fig_6666666_289154_peg_3047

Genes: SEED_fig_6666666_289154_peg_988, SEED_fig_6666666_289154_peg_2942, SEED_fig_6666666_289154_peg_1978, SEED_fig_6666666_289154_peg_3047, SEED_fig_6666666_289154_peg_1190, SEED_fig_6666666_289154_peg_2309, SEED_fig_6666666_289154_peg_2187, SEED_fig_6666666_289154_peg_2794, SEED_fig_6666666_289154_peg_1179, SEED_fig_6666666_289154_peg_793, SEED_fig_6666666_289154_peg_1180, SEED_fig_6666666_289154_peg_1202, SEED_fig_6666666_289154_peg_1181, SEED_fig_6666666_289154_peg_924, SEED_fig_6666666_289154_peg_1611, SEED_fig_6666666_289154_peg_870